Penicillin and cephalosporin biosynthesis in Herminiimonas arsenicoxydans
Subsystem of Path2Models BMID000000141491, a genome-scale metabolic model of Herminiimonas arsenicoxydans. It holds 1 reaction and 2 genes.
The model assigns no subsystems; reactions are grouped by the KEGG pathway of their KEGG reaction, so a group may be only a fragment of its pathway. Arrows are two-way because the pipeline did not curate directions.

1. Penicillin hydrolase, EC 3.5.2.6
   H2O + penicillin <=> penicilloic acid  (intracellular)
   Genes: HEAR0606 or HEAR1185

Genes: HEAR0606, HEAR1185